Path2Models BMID000000141222: Fatty acid biosynthesis
Organism: Geobacillus sp. (strain Y412MC61)
44 reactions and 28 genes.
The model assigns no subsystems; reactions are grouped by the KEGG pathway of their KEGG reaction, so a group may be only a fragment of its pathway. Arrows are two-way because the pipeline did not curate directions.

reaction | equation | compartment | EC | gene rule | PMID
MNXR1835_i: Hexadecanoyl-[acyl-carrier protein]:malonyl-CoA C-acyltransferase(decarboxylating, oxoacyl- and enoyl-reducing) | H(+) + NADH(2-) + trans-Hexadec-2-enoyl-[acp] <-> NAD(+) + palmitoyl-[acyl-carrier protein] | intracellular | 1.3.1.9, 2.3.1.86 | GYMC61_2858 or GYMC61_1636 or GYMC61_1347 | -
MNXR1836_i: Hexadecanoyl-[acyl-carrier protein:malonyl-CoA C-acyltransferase(decarboxylating, oxoacyl- and enoyl-reducing and thioester-hydrolysing) | H(+) + trans-Hexadec-2-enoyl-[acp] + NADPH <-> NADP(+) + palmitoyl-[acyl-carrier protein] | intracellular | 1.3.1.10, 2.3.1.85 | GYMC61_1347 or GYMC61_1636 or GYMC61_2858 | -
MNXR36453_i: R07762 | CO(2) + 3-Oxostearoyl-[acp] + holo-[acyl-carrier protein] <-> carboxyacetyl-[acyl-carrier protein] + palmitoyl-[acyl-carrier protein] | intracellular | 2.3.1.179, 2.3.1.199, 2.3.1.41 | GYMC61_1606 | -
MNXR36022_i: Acyl-[acyl-carrier-protein]:malonyl-[acyl-carrier-protein] C-acyltransferase (decarboxylating) | acetyl-[acyl-carrier protein] + carboxyacetyl-[acyl-carrier protein] <-> acetoacetyl-[acyl-carrier protein] + CO(2) + holo-[acyl-carrier protein] | intracellular | 2.3.1.179, 2.3.1.180, 2.3.1.41, 2.3.1.85, 2.3.1.86 | GYMC61_1605 or GYMC61_1606 | -
MNXR35617_i: acetyl-CoA:[acyl-carrier-protein] S-acetyltransferase | CoA + acetyl-[acyl-carrier protein] <-> acetyl-CoA(4-) + holo-[acyl-carrier protein] | intracellular | 2.3.1.179, 2.3.1.180, 2.3.1.38, 2.3.1.41, 2.3.1.85, 2.3.1.86 | GYMC61_1605 | -
MNXR36129_i: Tetradecanoyl-[acyl-carrier protein]:malonyl-[acyl-carrier-protein] C-acyltransferase (decarboxylating) | CO(2) + 3-oxopalmitoyl-[acyl-carrier protein] + holo-[acyl-carrier protein] <-> carboxyacetyl-[acyl-carrier protein] + myristoyl-[acyl-carrier protein] | intracellular | 2.3.1.179, 2.3.1.180, 2.3.1.41, 2.3.1.85, 2.3.1.86 | GYMC61_1606 | -
MNXR54913_i: dodecanoyl-[acyl-carrier-protein]:malonyl-[acyl-carrier-protein] C-acyltransferase (decarboxylating) | CO(2) + 3-Oxotetradecanoyl-[acp] + holo-[acyl-carrier protein] <-> carboxyacetyl-[acyl-carrier protein] + a dodecanoyl-[acp] | intracellular | 2.3.1.179, 2.3.1.180, 2.3.1.41, 2.3.1.85, 2.3.1.86 | GYMC61_1606 | -
MNXR55308_i: Dodecanoyl-[acyl-carrier protein]:malonyl-CoA C-acyltransferase(decarboxylating, oxoacyl- and enoyl-reducing) | H(+) + NADH(2-) + trans-Dodec-2-enoyl-[acp] <-> a dodecanoyl-[acp] + NAD(+) | intracellular | 1.3.1.9, 2.3.1.86 | GYMC61_2858 or GYMC61_1636 or GYMC61_1347 | -
MNXR55309_i: Dodecanoyl-[acyl-carrier protein]: malonyl-CoA C-acyltransferase(decarboxylating, oxoacyl- and enoyl-reducing and thioester-hydrolysing) | H(+) + trans-Dodec-2-enoyl-[acp] + NADPH <-> NADP(+) + a dodecanoyl-[acp] | intracellular | 1.3.1.10, 2.3.1.85 | GYMC61_1347 or GYMC61_1636 or GYMC61_2858 | -
MNXR36855_i: Dodecanoyl-[acyl-carrier-protein] hydrolase | H2O + a dodecanoyl-[acp] <-> H(+) + laurate + holo-[acyl-carrier protein] | intracellular | 3.1.2.14, 3.1.2.21 | - | -
MNXR36128_i: Decanoyl-[acyl-carrier protein]:malonyl-[acyl-carrier-protein] C-acyltransferase (decarboxylating) | CO(2) + 3-Oxododecanoyl-[acp] + holo-[acyl-carrier protein] <-> decanoyl-[acyl-carrier protein] + carboxyacetyl-[acyl-carrier protein] | intracellular | 2.3.1.179, 2.3.1.180, 2.3.1.41, 2.3.1.85, 2.3.1.86 | GYMC61_1606 | -
MNXR1825_i: Decanoyl-[acyl-carrier protein]:malonyl-CoA C-acyltransferase(decarboxylating, oxoacyl- and enoyl-reducing) | H(+) + NADH(2-) + trans-Dec-2-enoyl-[acp] <-> decanoyl-[acyl-carrier protein] + NAD(+) | intracellular | 1.3.1.9, 2.3.1.86 | GYMC61_2858 or GYMC61_1636 or GYMC61_1347 | -
MNXR1826_i: Decanoyl-[acyl-carrier protein]:malonyl-CoA C-acyltransferase(decarboxylating, oxoacyl- and enoyl-reducing and thioester-hydrolysing) | H(+) + trans-Dec-2-enoyl-[acp] + NADPH <-> decanoyl-[acyl-carrier protein] + NADP(+) | intracellular | 1.3.1.10, 2.3.1.85 | GYMC61_1347 or GYMC61_1636 or GYMC61_2858 | -
MNXR1844_i: Butyryl-[acyl-carrier protein]:malonyl-CoA C-acyltransferase(decarboxylating, oxoacyl- and enoyl-reducing and thioester-hydrolysing) | H(+) + But-2-enoyl-[acyl-carrier protein] + NADPH <-> Butyryl-[acp] + NADP(+) | intracellular | 1.3.1.10 | GYMC61_1347 or GYMC61_1636 or GYMC61_2858 | -
MNXR1843_i: Butyryl-[acyl-carrier protein]:malonyl-CoA C-acyltransferase(decarboxylating, oxoacyl- and enoyl-reducing) | H(+) + NADH(2-) + But-2-enoyl-[acyl-carrier protein] <-> Butyryl-[acp] + NAD(+) | intracellular | 1.3.1.9, 2.3.1.86 | GYMC61_2858 or GYMC61_1636 or GYMC61_1347 | -
MNXR36125_i: butyryl-[acyl-carrier protein]:malonyl-[acyl-carrier-protein] C-acyltransferase (decarboxylating) | CO(2) + 3-Oxohexanoyl-[acp] + holo-[acyl-carrier protein] <-> carboxyacetyl-[acyl-carrier protein] + Butyryl-[acp] | intracellular | 2.3.1.179, 2.3.1.180, 2.3.1.41, 2.3.1.85, 2.3.1.86 | GYMC61_1606 | -
MNXR36127_i: Octanoyl-[acyl-carrier protein]:malonyl-[acyl-carrier-protein] C-acyltransferase (decarboxylating) | CO(2) + 3-Oxodecanoyl-[acp] + holo-[acyl-carrier protein] <-> carboxyacetyl-[acyl-carrier protein] + octanoyl-[acyl-carrier protein] | intracellular | 2.3.1.179, 2.3.1.180, 2.3.1.41, 2.3.1.85, 2.3.1.86 | GYMC61_1606 | -
MNXR36126_i: hexanoyl-[acyl-carrier protein]:malonyl-[acyl-carrier-protein] C-acyltransferase (decarboxylating) | CO(2) + 3-Oxooctanoyl-[acp] + holo-[acyl-carrier protein] <-> carboxyacetyl-[acyl-carrier protein] + Hexanoyl-[acp] | intracellular | 2.3.1.179, 2.3.1.180, 2.3.1.41, 2.3.1.85, 2.3.1.86 | GYMC61_1606 | -
MNXR1845_i: Hexanoyl-[acyl-carrier protein]:malonyl-CoA C-acyltransferase(decarboxylating, oxoacyl- and enoyl-reducing) | H(+) + NADH(2-) + trans-Hex-2-enoyl-[acp] <-> Hexanoyl-[acp] + NAD(+) | intracellular | 1.3.1.9, 2.3.1.86 | GYMC61_2858 or GYMC61_1636 or GYMC61_1347 | -
MNXR1846_i: Hexanoyl-[acyl-carrier protein]:oxoacyl- and enoyl-reducing and thioester-hydrolysing) | H(+) + trans-Hex-2-enoyl-[acp] + NADPH <-> Hexanoyl-[acp] + NADP(+) | intracellular | 1.3.1.10, 2.3.1.85 | GYMC61_1347 or GYMC61_1636 or GYMC61_2858 | -
MNXR1832_i: Tetradecanoyl-[acyl-carrier protein]:malonyl-CoA C-acyltransferase(decarboxylating, oxoacyl- and enoyl-reducing and thioester-hydrolysing) | H(+) + trans-Tetradec-2-enoyl-[acp] + NADPH <-> NADP(+) + myristoyl-[acyl-carrier protein] | intracellular | 1.3.1.10, 2.3.1.85 | GYMC61_1347 or GYMC61_1636 or GYMC61_2858 | -
MNXR1831_i: Tetradecanoyl-[acyl-carrier protein]:malonyl-CoA C-acyltransferase(decarboxylating, oxoacyl- and enoyl-reducing) | H(+) + NADH(2-) + trans-Tetradec-2-enoyl-[acp] <-> myristoyl-[acyl-carrier protein] + NAD(+) | intracellular | 1.3.1.9, 2.3.1.86 | GYMC61_2858 or GYMC61_1636 or GYMC61_1347 | -
MNXR1847_i: Octanoyl-[acyl-carrier protein]:malonyl-CoA C-acyltransferase(decarboxylating, oxoacyl- and enoyl-reducing) | H(+) + NADH(2-) + trans-Oct-2-enoyl-[acp] <-> NAD(+) + octanoyl-[acyl-carrier protein] | intracellular | 1.3.1.9, 2.3.1.86 | GYMC61_2858 or GYMC61_1636 or GYMC61_1347 | -
MNXR1839_i: R07765 | H(+) + NADH(2-) + (2E)-Octadecenoyl-[acp] <-> Octadecanoyl-[acyl-carrier protein] + NAD(+) | intracellular | 1.3.1.93 | GYMC61_1636 or GYMC61_2858 | -
MNXR1848_i: Octanoyl-[acyl-carrier protein]:malonyl-CoA C-acyltransferase(decarboxylating, oxoacyl- and enoyl-reducing and thioester-hydrolysing) | H(+) + trans-Oct-2-enoyl-[acp] + NADPH <-> NADP(+) + octanoyl-[acyl-carrier protein] | intracellular | 1.3.1.10, 2.3.1.85 | GYMC61_1347 or GYMC61_1636 or GYMC61_2858 | -
MNXR192_i: R07763 | H(+) + 3-Oxostearoyl-[acp] + NADPH <-> 3-Hydroxyoctadecanoyl-[acp] + NADP(+) | intracellular | 1.1.1.100 | GYMC61_0738 or GYMC61_0764 or GYMC61_1799 or GYMC61_1972 or GYMC61_2074 or GYMC61_2203 or GYMC61_2495 | -
MNXR148_i: R07764 | H2O + (2E)-Octadecenoyl-[acp] <-> 3-Hydroxyoctadecanoyl-[acp] | intracellular | 4.2.1.134 | GYMC61_3390 | -
MNXR190_i: (3R)-3-Hydroxypalmitoyl-[acyl-carrier-protein]:NADP+ oxidoreductase | H(+) + 3-oxopalmitoyl-[acyl-carrier protein] + NADPH <-> (3R)-3-Hydroxypalmitoyl-[acyl-carrier protein] + NADP(+) | intracellular | 1.1.1.100, 2.3.1.85, 2.3.1.86 | GYMC61_0738 or GYMC61_0764 or GYMC61_1799 or GYMC61_1972 or GYMC61_2074 or GYMC61_2203 or GYMC61_2495 | -
MNXR146_i: (3R)-3-Hydroxypalmitoyl-[acyl-carrier-protein] hydro-lyase | H2O + trans-Hexadec-2-enoyl-[acp] <-> (3R)-3-Hydroxypalmitoyl-[acyl-carrier protein] | intracellular | 2.3.1.85, 2.3.1.86, 4.2.1.59, 4.2.1.61 | GYMC61_3390 | -
MNXR188_i: (3R)-3-Hydroxytetradecanoyl-[acyl-carrier-protein]:NADP+ oxidoreductase | H(+) + 3-Oxotetradecanoyl-[acp] + NADPH <-> (3R)-3-Hydroxytetradecanoyl-[acyl-carrier protein] + NADP(+) | intracellular | 1.1.1.100, 2.3.1.85, 2.3.1.86 | GYMC61_0738 or GYMC61_0764 or GYMC61_1799 or GYMC61_1972 or GYMC61_2074 or GYMC61_2203 or GYMC61_2495 | -
MNXR144_i: (3R)-3-Hydroxypalmitoyl-[acyl-carrier-protein] hydro-lyase | H2O + trans-Tetradec-2-enoyl-[acp] <-> (3R)-3-Hydroxytetradecanoyl-[acyl-carrier protein] | intracellular | 2.3.1.85, 2.3.1.86, 4.2.1.59, 4.2.1.61 | GYMC61_3390 | -
MNXR186_i: (3R)-3-Hydroxydodecanoyl-[acyl-carrier-protein]:NADP+ oxidoreductase | H(+) + 3-Oxododecanoyl-[acp] + NADPH <-> (R)-3-Hydroxydodecanoyl-[acp] + NADP(+) | intracellular | 1.1.1.100, 2.3.1.85, 2.3.1.86 | GYMC61_0738 or GYMC61_0764 or GYMC61_1799 or GYMC61_1972 or GYMC61_2074 or GYMC61_2203 or GYMC61_2495 | -
MNXR142_i: (3R)-3-Hydroxybutanoyl-[acyl-carrier-protein] hydro-lyase | H2O + trans-Dodec-2-enoyl-[acp] <-> (R)-3-Hydroxydodecanoyl-[acp] | intracellular | 2.3.1.85, 2.3.1.86, 4.2.1.58, 4.2.1.59, 4.2.1.60, 4.2.1.61 | GYMC61_3390 | -
MNXR185_i: (3R)-3-Hydroxydecanoyl-[acyl-carrier-protein]:NADP+ oxidoreductase | H(+) + 3-Oxodecanoyl-[acp] + NADPH <-> (3R)-3-Hydroxydecanoyl-[acyl-carrier protein] + NADP(+) | intracellular | 1.1.1.100, 2.3.1.85, 2.3.1.86 | GYMC61_0738 or GYMC61_0764 or GYMC61_1799 or GYMC61_1972 or GYMC61_2074 or GYMC61_2203 or GYMC61_2495 | -
MNXR141_i: (3R)-3-Hydroxybutanoyl-[acyl-carrier-protein] hydro-lyase | H2O + trans-Dec-2-enoyl-[acp] <-> (3R)-3-Hydroxydecanoyl-[acyl-carrier protein] | intracellular | 2.3.1.85, 2.3.1.86, 4.2.1.58, 4.2.1.59, 4.2.1.60, 4.2.1.61 | GYMC61_3390 | -
MNXR196_i: (3R)-3-Hydroxyoctanoyl-[acyl-carrier-protein]:NADP+ oxidoreductase | H(+) + 3-Oxooctanoyl-[acp] + NADPH <-> (3R)-3-Hydroxyoctanoyl-[acyl-carrier protein] + NADP(+) | intracellular | 1.1.1.100, 2.3.1.85, 2.3.1.86 | GYMC61_0738 or GYMC61_0764 or GYMC61_1799 or GYMC61_1972 or GYMC61_2074 or GYMC61_2203 or GYMC61_2495 | -
MNXR152_i: (3R)-3-Hydroxybutanoyl-[acyl-carrier-protein] hydro-lyase | H2O + trans-Oct-2-enoyl-[acp] <-> (3R)-3-Hydroxyoctanoyl-[acyl-carrier protein] | intracellular | 2.3.1.85, 2.3.1.86, 4.2.1.58, 4.2.1.59, 4.2.1.61 | GYMC61_3390 | -
MNXR195_i: (3R)-3-Hydroxyhexanoyl-[acyl-carrier-protein]:NADP+ oxidoreductase | H(+) + 3-Oxohexanoyl-[acp] + NADPH <-> (R)-3-Hydroxyhexanoyl-[acp] + NADP(+) | intracellular | 1.1.1.100, 2.3.1.85, 2.3.1.86 | GYMC61_0738 or GYMC61_0764 or GYMC61_1799 or GYMC61_1972 or GYMC61_2074 or GYMC61_2203 or GYMC61_2495 | -
MNXR151_i: (3R)-3-Hydroxybutanoyl-[acyl-carrier-protein] hydro-lyase | H2O + trans-Hex-2-enoyl-[acp] <-> (R)-3-Hydroxyhexanoyl-[acp] | intracellular | 2.3.1.85, 2.3.1.86, 4.2.1.58, 4.2.1.59 | GYMC61_3390 | -
MNXR15709_i: (3R)-3-Hydroxybutanoyl-[acyl-carrier protein]:NADP+ oxidoreductase | H(+) + acetoacetyl-[acyl-carrier protein] + NADPH <-> NADP(+) + (3R)-3-Hydroxybutanoyl-[acyl-carrier protein] | intracellular | 1.1.1.100, 2.3.1.85, 2.3.1.86 | GYMC61_0738 or GYMC61_0764 or GYMC61_1799 or GYMC61_1972 or GYMC61_2074 or GYMC61_2203 or GYMC61_2495 | -
MNXR7646_i: (3R)-3-Hydroxybutanoyl-[acyl-carrier-protein] hydro-lyase | H2O + But-2-enoyl-[acyl-carrier protein] <-> (3R)-3-Hydroxybutanoyl-[acyl-carrier protein] | intracellular | 4.2.1.58, 4.2.1.59 | GYMC61_3390 | -
MNXR35619_i: Malonyl-CoA:[acyl-carrier-protein] S-malonyltransferase | CoA + carboxyacetyl-[acyl-carrier protein] <-> malonyl-CoA(5-) + holo-[acyl-carrier protein] | intracellular | 2.3.1.0, 2.3.1.39, 2.3.1.85, 2.3.1.86 | GYMC61_1971 | -
MNXR358_i: Acetyl-CoA:carbon-dioxide ligase (ADP-forming) | H(+) + malonyl-CoA(5-) + ADP + phosphate <-> acetyl-CoA(4-) + ATP + bicarbonate | intracellular | 6.4.1.2 | GYMC61_0243 or GYMC61_0244 or GYMC61_0775 or GYMC61_0776 or GYMC61_2441 or GYMC61_2442 | -
MNXR2003_i: Palmitate:CoA ligase (AMP-forming) | diphosphate(3-) + AMP + palmitoyl-CoA <-> palmitate + CoA + ATP | intracellular | 6.2.1.12, 6.2.1.3 | GYMC61_0734 or GYMC61_0827 or GYMC61_1472 or GYMC61_1803 or GYMC61_2975 or MetaCyc_GI3L_1564_MONOMER or MetaCyc_GI3L_2198_MONOMER or MetaCyc_GI3L_2435_MONOMER | -

Genes: GYMC61_2858, GYMC61_1636, GYMC61_1347, GYMC61_3390, GYMC61_1606, GYMC61_0738, GYMC61_0764, GYMC61_1799, GYMC61_1972, GYMC61_2074, GYMC61_2203, GYMC61_2495, GYMC61_1605, GYMC61_1971, GYMC61_0734, GYMC61_0827, GYMC61_1472, GYMC61_1803, GYMC61_2975, MetaCyc_GI3L_1564_MONOMER, MetaCyc_GI3L_2198_MONOMER, MetaCyc_GI3L_2435_MONOMER, GYMC61_0243, GYMC61_0244, GYMC61_0775, GYMC61_0776, GYMC61_2441, GYMC61_2442